# Cardiolipin Biosynthesis CL(18:2(9Z,12Z)/20:4(5Z,8Z,11Z,14Z)/22:6(4Z,7Z,10Z,13Z,16Z,19Z)/20:4(5Z,8Z,11Z,14Z)) (SMP0079673, PW080689)

Organism: Bos taurus
Category: Metabolic
Propagated by homology from PW030352

## Description
Cardiolipin (CL) is an important component of the inner mitochondrial membrane where it constitutes about 20% of the total lipid composition. It is essential for the optimal function of numerous enzymes that are involved in mitochondrial energy metabolism. (Wikipedia) Cardiolipin biosynthesis occurs mainly in the mitochondria, but there also exists an alternative synthesis route for CDP-diacylglycerol that takes place in the endoplasmic reticulum. This second route may supplement this pathway. All membrane-localized enzymes are coloured dark green in the image. First, dihydroxyacetone phosphate (or glycerone phosphate) from glycolysis is used by the cytosolic enzyme glycerol-3-phosphate dehydrogenase [NAD(+)] to synthesize sn-glycerol 3-phosphate. Second, the mitochondrial outer membrane enzyme glycerol-3-phosphate acyltransferase esterifies an acyl-group to the sn-1 position of sn-glycerol 3-phosphate to form 1-acyl-sn-glycerol 3-phosphate (lysophosphatidic acid or LPA). Third, the enzyme 1-acyl-sn-glycerol-3-phosphate acyltransferase converts LPA into phosphatidic acid (PA or 1,2-diacyl-sn-glycerol 3-phosphate) by esterifying an acyl-group to the sn-2 position of the glycerol backbone. PA is then transferred to the inner mitochondrial membrane to continue cardiolipin synthesis. Fourth, magnesium-dependent phosphatidate cytidylyltransferase catalyzes the conversion of PA into CDP-diacylglycerol. Fifth, CDP-diacylglycerol--glycerol-3-phosphate 3-phosphatidyltransferase synthesizes phosphatidylglycerophosphate (PGP). Sixth, phosphatidylglycerophosphatase and protein-tyrosine phosphatase dephosphorylates PGP to form phosphatidylglycerol (PG). Last, cardiolipin synthase catalyzes the synthesis of cardiolipin by transferring a phosphatidyl group from a second CDP-diacylglycerol to PG. It requires a divalent metal cation cofactor.

## Reactions
1. NADH + Dihydroxyacetone phosphate + Hydrogen Ion => NAD + Glycerol 3-phosphate; enzyme: Glycerol-3-phosphate dehydrogenase [NAD(+)], cytoplasmic (GPD1)
2. Linoleoyl-CoA + Glycerol 3-phosphate => Coenzyme A + LPA(18:2(9Z,12Z)/0:0); enzyme: Dihydroxyacetone phosphate acyltransferase (GNPAT)
3. Arachidonyl-CoA + LPA(18:2(9Z,12Z)/0:0) => Coenzyme A + PA(18:2(9Z,12Z)/20:4(5Z,8Z,11Z,14Z)); enzyme: 1-acyl-sn-glycerol-3-phosphate acyltransferase delta (AGPAT4)
4. Transport: PA(18:2(9Z,12Z)/20:4(5Z,8Z,11Z,14Z)) [Mitochondrial Outer Membrane] => PA(18:2(9Z,12Z)/20:4(5Z,8Z,11Z,14Z)) [Mitochondrial Inner Membrane]
5. Cytidine triphosphate + PA(18:2(9Z,12Z)/20:4(5Z,8Z,11Z,14Z)) => CDP-DG(18:2(9Z,12Z)/20:4(5Z,8Z,11Z,14Z)) + Pyrophosphate; enzyme: Phosphatidate cytidylyltransferase 2 (CDS2); EC 2.7.7.41
6. CDP-DG(18:2(9Z,12Z)/20:4(5Z,8Z,11Z,14Z)) + Glycerol 3-phosphate => Cytidine monophosphate + PGP(18:2(9Z,12Z)/20:4(5Z,8Z,11Z,14Z)); enzyme: CDP-diacylglycerol--glycerol-3-phosphate 3-phosphatidyltransferase, mitochondrial (PGS1); EC 2.7.8.5
7. Water + PGP(18:2(9Z,12Z)/20:4(5Z,8Z,11Z,14Z)) => PG(18:2(9Z,12Z)/20:4(5Z,8Z,11Z,14Z)) + Phosphate; enzyme: Protein tyrosine phosphatase, mitochondrial 1 (PTPMT1)
8. PG(18:2(9Z,12Z)/20:4(5Z,8Z,11Z,14Z)) + CDP-DG(22:6(4Z,7Z,10Z,13Z,16Z,19Z)/20:4(5Z,8Z,11Z,14Z)) => Cytidine monophosphate + CL(18:2(9Z,12Z)/20:4(5Z,8Z,11Z,14Z)/22:6(4Z,7Z,10Z,13Z,16Z,19Z)/20:4(5Z,8Z,11Z,14Z)); enzyme: CRLS1 protein (CRLS1)

## Linked pathways
Glycolysis via Dihydroxyacetone phosphate

## Proteins
Glycerol-3-phosphate dehydrogenase [NAD(+)], cytoplasmic (GPD1, Q5EA88); Phosphatidate cytidylyltransferase 2 (CDS2, A0JNC1); Dihydroxyacetone phosphate acyltransferase (GNPAT, A4IF87); CDP-diacylglycerol--glycerol-3-phosphate 3-phosphatidyltransferase, mitochondrial (PGS1, Q2KJ28); CRLS1 protein (CRLS1, A5PJS7); Protein tyrosine phosphatase, mitochondrial 1 (PTPMT1, Q2NKZ7); 1-acyl-sn-glycerol-3-phosphate acyltransferase delta (AGPAT4, Q5E9R2)

## Metabolites
Arachidonyl-CoA; CDP-DG(18:2(9Z,12Z)/20:4(5Z,8Z,11Z,14Z)); CDP-DG(22:6(4Z,7Z,10Z,13Z,16Z,19Z)/20:4(5Z,8Z,11Z,14Z)); CL(18:2(9Z,12Z)/20:4(5Z,8Z,11Z,14Z)/22:6(4Z,7Z,10Z,13Z,16Z,19Z)/20:4(5Z,8Z,11Z,14Z)); Coenzyme A; Cytidine monophosphate; Cytidine triphosphate; Dihydroxyacetone phosphate; Glycerol 3-phosphate; Hydrogen Ion; LPA(18:2(9Z,12Z)/0:0); Linoleoyl-CoA; NAD; NADH; PA(18:2(9Z,12Z)/20:4(5Z,8Z,11Z,14Z)); PG(18:2(9Z,12Z)/20:4(5Z,8Z,11Z,14Z)); PGP(18:2(9Z,12Z)/20:4(5Z,8Z,11Z,14Z)); Phosphate; Pyrophosphate; Water

## References
PMID 22409430